SRR9275443.asm1 (Gibbons-Lab/2021_microbiome_course_data): Nucleotide Salvage Pathway
Organism: an organism or community that the file does not name
83 reactions and 45 genes.
The model file names no subsystems; reactions are grouped by the subsystem or pathway that their identifiers have in BiGG, VMH, KEGG or MetaCyc, so a group may be only a fragment of its pathway.

1. Adenine deaminase (ADD), EC 3.5.4.2
   Adenine + H2O + H+ => Hypoxanthine + Ammonium  (cytosol)
   Genes: k141_28_46
   Rhea 23688, 23689; KEGG R01244; MetaNetX MNXR95443

2. Hypoxanthine phosphoribosyltransferase (Hypoxanthine) (HXPRT), EC 2.4.2.8
   Hypoxanthine + 5-Phospho-alpha-D-ribose 1-diphosphate => IMP + Diphosphate  (cytosol)
   Genes: k141_56_55
   Rhea 17973, 17974; KEGG R01132; MetaNetX MNXR100752

3. Purine-nucleoside phosphorylase (Deoxyinosine) (PUNP6), EC 2.4.2.1, 2.4.2.4
   Deoxyinosine + Phosphate <=> 2-Deoxy-D-ribose 1-phosphate + Hypoxanthine  (cytosol)
   Rhea 27750, 27751; KEGG R02748; MetaNetX MNXR103348

4. Thymidine phosphorylase (TMDPP), EC 2.4.2.2, 2.4.2.4
   Phosphate + Thymidine <=> 2-Deoxy-D-ribose 1-phosphate + Thymine  (cytosol)
   Rhea 16037, 16038; KEGG R01570; MetaNetX MNXR104887

5. Adenylate kinase (ADK1), EC 2.7.4.3
   AMP + ATP <=> 2 ADP  (cytosol)
   Genes: k141_56_130
   Rhea 12973, 12974; KEGG R00127; MetaNetX MNXR95450

6. Adentylate kinase (GTP) (ADK3), EC 2.7.4.10, 2.7.4.4
   AMP + GTP <=> ADP + GDP  (cytosol)
   Genes: k141_56_130
   Rhea 29863, 29864; MetaNetX MNXR95452

7. Adenylate cyclase (ADNCYC), EC 4.6.1.1
   ATP => CAMP + Diphosphate  (cytosol)
   Genes: k141_52_30
   Rhea 15389, 15390; KEGG R00089; MetaNetX MNXR95444

8. 3',5'-cyclic-nucleotide phosphodiesterase (PDE1), EC 3.1.4.17, 3.1.4.53
   CAMP + H2O => AMP + H+  (cytosol)
   Rhea 25277, 25278; KEGG R00191; MetaNetX MNXR95886

9. Adenosine kinase (ADNK1), EC 2.7.1.20, 2.7.1.74
   Adenosine + ATP => ADP + AMP + H+  (cytosol)
   Genes: k141_56_130
   Rhea 20824, 20825; KEGG R00185; MetaNetX MNXR95456

10. ADPribose diphosphatase (ADPRDP), EC 3.6.1.13
   ADPribose + H2O => AMP + 2 H+ + Alpha-D-Ribose 5-phosphate  (cytosol)
   Genes: k141_19_27 or k141_19_31
   MetaNetX MNXR95480

11. Adenine phosphoribosyltransferase (ADPT), EC 2.4.2.7, 2.4.2.8
   Adenine + 5-Phospho-alpha-D-ribose 1-diphosphate => AMP + Diphosphate  (cytosol)
   Genes: k141_24_25 or k141_56_55
   Rhea 16609, 16610; KEGG R00190; MetaNetX MNXR95482

12. Ap4A synthetase (AP4AS), EC 2.7.7
   2 ATP + H+ => P1,P4-Bis(5'-adenosyl) tetraphosphate + Diphosphate  (cytosol)
   Genes: k141_56_83
   Rhea 34935, 34936; MetaNetX MNXR95858

13. Ap4A hydrolase (AP4AH), EC 3.6.1.41
   P1,P4-Bis(5'-adenosyl) tetraphosphate + H2O => 2 ADP + 2 H+  (cytosol)
   Rhea 24252, 24253; KEGG R00125; MetaNetX MNXR95856

14. ATP amine hydrolysis (spontaneous) (ATPHs), EC 3.5.4.17, 3.5.4.18
   ATP + H2O + H+ => ITP + Ammonium  (cytosol)
   Genes: none (spontaneous)
   Rhea 13037, 13038; KEGG R00088; MetaNetX MNXR96130

15. Adentylate kinase (ITP) (ADK4)
   AMP + ITP <=> ADP + IDP  (cytosol)
   Genes: k141_56_130
   Rhea 29867, 29868; MetaNetX MNXR95453

16. Nucleoside triphosphate pyrophosphorylase (itp) (NTPP9), EC 3.6.1.-, 3.6.1.8, 3.6.1.9
   H2O + ITP => H+ + IMP + Diphosphate  (cytosol)
   Genes: k141_16_33 or k141_52_86
   Rhea 29399, 29400; KEGG R00720; MetaNetX MNXR102056

17. Cytosine deaminase (CSND), EC 3.5.4.1
   Cytosine + H2O + H+ => Ammonium + Uracil  (cytosol)
   Genes: k141_33_42 or k141_3_18
   Rhea 20605, 20606; KEGG R00974; MetaNetX MNXR96927

18. Dihydrouracil dehydrogenase (NAD) (DURADx), EC 1.3.1.1
   5,6-dihydrouracil + NAD+ <=> H+ + NADH + Uracil  (cytosol)
   Genes: k141_27_193
   Rhea 20189, 20190; KEGG R00977; MetaNetX MNXR97816

19. Pyrimidine-nucleoside phosphorylase (uracil) (PYNP2r), EC 2.4.2.2, 2.4.2.3
   Phosphate + Uridine <=> Alpha-D-Ribose 1-phosphate + Uracil  (cytosol)
   Rhea 24388, 24389; KEGG R01876; MetaNetX MNXR103377

20. Purine-nucleoside phosphorylase (Xanthosine) (PUNP7), EC 2.4.2.-, 2.4.2.1
   Phosphate + Xanthosine <=> Alpha-D-Ribose 1-phosphate + Xanthine  (cytosol)
   Rhea 27638, 27639; KEGG R02297; MetaNetX MNXR103349

21. Xanthine phosphoribosyltransferase (XPPT), EC 2.4.2.22, 2.4.2.8
   5-Phospho-alpha-D-ribose 1-diphosphate + Xanthine => Diphosphate + Xanthosine 5'-phosphate  (cytosol)
   Genes: k141_52_44 or k141_56_55
   Rhea 10800, 10801; KEGG R02142; MetaNetX MNXR105243

22. Uracil phosphoribosyltransferase (UPPRT), EC 2.4.2.9
   5-Phospho-alpha-D-ribose 1-diphosphate + Uracil => Diphosphate + UMP  (cytosol)
   Genes: k141_18_35
   Rhea 13017, 13018; KEGG R00966; MetaNetX MNXR105142

23. UMP kinase (UMPK), EC 2.7.4.14, 2.7.4.22, 2.7.4.4
   ATP + UMP <=> ADP + UDP  (cytosol)
   Genes: k141_20_23 or k141_50_25 or (k141_20_23 and k141_50_25)
   Rhea 24400, 24401; KEGG R00158; MetaNetX MNXR105118

24. Cytidylate kinase (CMP) (CYTK1), EC 2.7.4.14, 2.7.4.25
   ATP + CMP <=> ADP + CDP  (cytosol)
   Genes: k141_50_25
   Rhea 11600, 11601; KEGG R00512; MetaNetX MNXR97047

25. Nucleoside-diphosphate kinase (ATP:CDP) (NDPK3), EC 2.7.4.6
   ATP + CDP <=> ADP + CTP  (cytosol)
   Genes: k141_56_130
   Rhea 25237, 25238; KEGG R00570; MetaNetX MNXR101936

26. Nucleoside-triphosphatase (CTP) (NTP5), EC 3.6.1.15, 3.6.1.5
   CTP + H2O => CDP + H+ + Phosphate  (cytosol)
   Genes: k141_16_34
   Rhea 29387, 29388; KEGG R00569; MetaNetX MNXR102045

27. Pyruvate kinase(4) (PYK4), EC 2.7.1.40
   CDP + H+ + Phosphoenolpyruvate => CTP + Pyruvate  (cytosol)
   Genes: k141_19_32
   KEGG R00572; MetaNetX MNXR103373

28. Nucleoside triphosphate pyrophosphorylase (ctp) (NTPP4), EC 3.6.1.65, 3.6.1.8, 3.6.1.9
   CTP + H2O => CMP + H+ + Diphosphate  (cytosol)
   Genes: k141_28_51
   Rhea 27762, 27763; KEGG R00515; MetaNetX MNXR102053

29. Ribonucleoside triphosphate reductase  CTP (RNTR3), EC 1.17.4.2
   CTP + Reduced thioredoxin => DCTP + H2O + Oxidized thioredoxin  (cytosol)
   Genes: k141_42_21 or k141_43_24 or (k141_43_24 and k141_43_25)
   KEGG R02022; MetaNetX MNXR104076

30. DCTP deaminase (DCTPD), EC 3.5.4.13
   DCTP + H2O + H+ => DUTP + Ammonium  (cytosol)
   Genes: k141_3_22
   Rhea 22680, 22681; KEGG R02325; MetaNetX MNXR97201

31. DUTP diphosphatase (DUTPDP), EC 3.6.1.-, 3.6.1.23, 3.6.1.9
   DUTP + H2O => DUMP + H+ + Diphosphate  (cytosol)
   Genes: k141_16_33 or k141_44_23 or k141_52_86
   Rhea 10248, 10249; KEGG R02100; MetaNetX MNXR97822

32. Thymidylate synthase (TMDS), EC 2.1.1.45
   DUMP + 5,10-Methylenetetrahydrofolate => 7,8-Dihydrofolate + DTMP  (cytosol)
   Genes: k141_56_71
   Rhea 12104, 12105; KEGG R02101; MetaNetX MNXR104889

33. DTMP kinase (DTMPK), EC 2.7.4.12, 2.7.4.13, 2.7.4.9
   ATP + DTMP <=> ADP + DTDP  (cytosol)
   Genes: k141_27_131
   Rhea 13517, 13518; KEGG R02094; MetaNetX MNXR97804

34. Nucleoside-diphosphate kinase (ATP:dTDP) (NDPK4), EC 2.7.4.6
   ATP + DTDP <=> ADP + DTTP  (cytosol)
   Genes: k141_56_130
   Rhea 27682, 27683; KEGG R02093; MetaNetX MNXR101937

35. Uridylate kinase (dUMP) (URIDK2r), EC 2.7.4.13, 2.7.4.4, 2.7.4.9
   ATP + DUMP <=> ADP + DUDP  (cytosol)
   Genes: k141_20_23 or k141_27_131 or k141_50_25
   Rhea 30655, 30656; KEGG R02098; MetaNetX MNXR105160

36. Nucleoside-diphosphate kinase (ATP:dUDP) (NDPK6), EC 2.7.4.6
   ATP + DUDP <=> ADP + DUTP  (cytosol)
   Genes: k141_56_130
   Rhea 28582, 28583; KEGG R02331; MetaNetX MNXR101938

37. Nucleoside-diphosphate kinase (ATP:dCDP) (NDPK7), EC 2.7.4.6
   ATP + DCDP <=> ADP + DCTP  (cytosol)
   Genes: k141_56_130
   Rhea 27678, 27679; KEGG R02326; MetaNetX MNXR101939

38. Nucleoside triphosphate pyrophosphorylase (dctp) (NTPP3), EC 3.6.1.12, 3.6.1.65, 3.6.1.9
   DCTP + H2O => DCMP + H+ + Diphosphate  (cytosol)
   Genes: k141_28_51
   Rhea 22636, 22637; KEGG R01668; MetaNetX MNXR97203

39. Cytidylate kinase (dCMP) (CYTK2), EC 2.7.4.13, 2.7.4.14, 2.7.4.25
   ATP + DCMP <=> ADP + DCDP  (cytosol)
   Genes: k141_50_25
   Rhea 25094, 25095; KEGG R01665; MetaNetX MNXR97053

40. Ribonucleoside-triphosphate reductase (CTP) (flavodoxin) (RNTR3c)
   CTP + Flavodoxin (reduced) - obsolete => DCTP + Flavodoxin (oxidized) - obsolete + H2O  (cytosol)
   Genes: k141_43_24 or (k141_43_24 and k141_43_25)
   MetaNetX MNXR104077

41. Ribonucleoside-diphosphate reductase (CDP) (RNDR3), EC 1.17.4.1
   CDP + Reduced thioredoxin => DCDP + H2O + Oxidized thioredoxin  (cytosol)
   Genes: k141_36_63 or k141_42_21 or (k141_36_63 and k141_36_65) or (k141_36_62 and k141_36_63 and k141_36_65)
   KEGG R02024; MetaNetX MNXR104064

42. Ribonucleoside-diphosphate reductase (CDP) (glutaredoxin) (RNDR3b)
   CDP + Glutaredoxin (reduced) => DCDP + Glutaredoxin (oxidized) + H2O  (cytosol)
   Genes: k141_36_63 and k141_36_65
   MetaNetX MNXR104065

43. Deoxyadenylate kinase (DADK), EC 2.7.4.11, 2.7.4.13, 2.7.4.3
   ATP + DAMP <=> ADP + DADP  (cytosol)
   Genes: k141_56_130
   Rhea 23100, 23101; KEGG R01547; MetaNetX MNXR96117

44. Nucleoside-diphosphate kinase (ATP:dADP) (NDPK8), EC 2.7.4.6
   ATP + DADP <=> ADP + DATP  (cytosol)
   Genes: k141_56_130
   Rhea 27674, 27675; KEGG R01137; MetaNetX MNXR101940

45. DATP amine hydrolysis (spontaneous) (DATPHs)
   DATP + H2O + H+ => DITP(4-) + Ammonium  (cytosol)
   Genes: none (spontaneous)
   MetaNetX MNXR97174

46. Nucleoside triphosphate pyrophosphorylase (ditp) (NTPP10), EC 3.6.1.-, 3.6.1.66
   DITP(4-) + H2O => DIMP C10H12N4O7P + H+ + Diphosphate  (cytosol)
   Genes: k141_16_33 or k141_52_86
   Rhea 28342, 28343; KEGG R03531; MetaNetX MNXR102050

47. 5'-nucleotidase (dIMP) (NTD12)
   DIMP C10H12N4O7P + H2O => Deoxyinosine + Phosphate  (cytosol)
   Rhea 29383, 29384; MetaNetX MNXR102031

48. Diguanylate cyclase (DGUNC)
   2 GTP => Cyclic diguanosine monophosphate + 2 Diphosphate  (cytosol)
   Genes: k141_33_60 or k141_33_66 or k141_48_10 or k141_48_9
   MetaNetX MNXR97353

49. GTP diphosphohydrolase (GTPH1), EC 3.6.1.5
   GTP + 2 H2O => GMP + 2 H+ + 2 Phosphate  (cytosol)
   Genes: k141_44_24
   MetaNetX MNXR100458

50. Guanylate kinase (GMP:ATP) (GK1), EC 2.7.4.8
   ATP + GMP <=> ADP + GDP  (cytosol)
   Genes: k141_33_101
   Rhea 20780, 20781; KEGG R00332; MetaNetX MNXR100144

51. GTP amine hydrolysis (spontaneous) (GTPHs)
   GTP + H2O + H+ => Ammonium + XTP  (cytosol)
   Genes: none (spontaneous)
   MetaNetX MNXR100459

52. Nucleoside triphosphate pyrophosphorylase (xtp) (NTPP11), EC 3.6.1.-, 3.6.1.66
   H2O + XTP => H+ + Diphosphate + Xanthosine 5'-phosphate  (cytosol)
   Genes: k141_16_33 or k141_52_86
   Rhea 28610, 28611; KEGG R02720; MetaNetX MNXR102051

53. Guanine deaminase (GUAD), EC 3.5.4.3
   Guanine + H2O + H+ => Ammonium + Xanthine  (cytosol)
   Genes: k141_3_18
   Rhea 14665, 14666; KEGG R01676; MetaNetX MNXR100464

54. Guanine phosphoribosyltransferase (GUAPRT), EC 2.4.2.22, 2.4.2.7, 2.4.2.8
   Guanine + 5-Phospho-alpha-D-ribose 1-diphosphate => GMP + Diphosphate  (cytosol)
   Genes: k141_24_25 or k141_56_55
   Rhea 25424, 25425; KEGG R01229; MetaNetX MNXR100409

55. Inosine hydrolase (INSH), EC 3.2.2.1, 3.2.2.2, 3.2.2.8
   H2O + Inosine => Hypoxanthine + D-Ribose  (cytosol)
   Genes: k141_33_132 or k141_43_57 or k141_48_1
   Rhea 16657, 16658; KEGG R01770; MetaNetX MNXR100844

56. Linear diguanylate phosphodiesterase (LDGUNPD)
   5-Phosphoguanylyl(3->5)guanosine + H2O => 2 GMP + H+  (cytosol)
   MetaNetX MNXR101036

57. Nucleoside-diphosphate kinase (ATP:GDP) (NDPK1), EC 2.7.4.6
   ATP + GDP <=> ADP + GTP  (cytosol)
   Genes: k141_56_130
   Rhea 27686, 27687; KEGG R00330; MetaNetX MNXR96119

58. Nucleoside-diphosphate kinase (ATP:UDP) (NDPK2), EC 2.7.4.6
   ATP + UDP <=> ADP + UTP  (cytosol)
   Genes: k141_56_130
   Rhea 25098, 25099; KEGG R00156; MetaNetX MNXR101935

59. Nucleoside triphosphate pyrophosphorylase (utp) (NTPP8), EC 3.6.1.8, 3.6.1.9
   H2O + UTP => H+ + Diphosphate + UMP  (cytosol)
   Genes: k141_16_33 or k141_52_86
   Rhea 29395, 29396; KEGG R00662; MetaNetX MNXR102055

60. Ribonucleoside triphosphate reductase  UTP (RNTR4), EC 1.17.4.2
   Reduced thioredoxin + UTP => DUTP + H2O + Oxidized thioredoxin  (cytosol)
   Genes: k141_42_21 or k141_43_24 or (k141_43_24 and k141_43_25)
   KEGG R02023; MetaNetX MNXR104079

61. Ribonucleoside-triphosphate reductase (UTP) (flavodoxin) (RNTR4c)
   Flavodoxin (reduced) - obsolete + UTP => DUTP + Flavodoxin (oxidized) - obsolete + H2O  (cytosol)
   Genes: k141_43_24 or (k141_43_24 and k141_43_25)
   MetaNetX MNXR104080

62. Nicotinate-nucleotide adenylyltransferase (NNATr), EC 2.7.7.1, 2.7.7.18
   ATP + H+ + Nicotinate D-ribonucleotide <=> Deamino-NAD+ + Diphosphate  (cytosol)
   Genes: k141_19_72
   Rhea 22860, 22861; KEGG R03005; MetaNetX MNXR101978

63. Nucleoside-triphosphatase (GTP) (NTP3), EC 3.6.1.15, 3.6.1.5, 3.6.5.1, 3.6.5.2, 3.6.5.3, 3.6.5.4, 3.6.5.5, 3.6.5.6
   GTP + H2O => GDP + H+ + Phosphate  (cytosol)
   Genes: k141_19_141 or k141_28_16 or k141_56_117 or (k141_19_140 and k141_19_141)
   Rhea 19669, 19670; KEGG R00335; MetaNetX MNXR102043

64. Nucleoside triphosphate pyrophosphorylase (gtp) (NTPP2), EC 3.6.1.-, 3.6.1.8, 3.6.1.9
   GTP + H2O => GMP + H+ + Diphosphate  (cytosol)
   Genes: k141_16_33 or k141_36_63 or k141_52_86
   Rhea 29391, 29392; KEGG R00426; MetaNetX MNXR102052

65. Nucleoside triphosphate tripolyhydrolase (NTPTP2)
   GTP + H2O => Guanosine + Inorganic triphosphate  (cytosol)
   Genes: k141_62_68
   Rhea 30559, 30560; MetaNetX MNXR102058

66. Pyruvate kinase(2) (PYK2), EC 2.7.1.40
   H+ + Phosphoenolpyruvate + UDP => Pyruvate + UTP  (cytosol)
   Genes: k141_19_32
   KEGG R00659; MetaNetX MNXR103372

67. Pyruvate kinase(3) (PYK3), EC 2.7.1.40
   GDP + H+ + Phosphoenolpyruvate => GTP + Pyruvate  (cytosol)
   Genes: k141_19_32
   Rhea 30295, 30296; KEGG R00430; MetaNetX MNXR100460

68. Ribonucleoside-diphosphate reductase (ADP) (RNDR1), EC 1.17.4.1
   ADP + Reduced thioredoxin => DADP + H2O + Oxidized thioredoxin  (cytosol)
   Genes: k141_36_63 or k141_42_21 or (k141_36_63 and k141_36_65) or (k141_36_62 and k141_36_63 and k141_36_65)
   KEGG R02017; MetaNetX MNXR104060

69. Ribonucleoside-diphosphate reductase (ADP) (glutaredoxin) (RNDR1b)
   ADP + Glutaredoxin (reduced) => DADP + Glutaredoxin (oxidized) + H2O  (cytosol)
   Genes: k141_36_63 and k141_36_65
   MetaNetX MNXR104061

70. Ribonucleoside-diphosphate reductase (GDP) (RNDR2), EC 1.17.4.1
   GDP + Reduced thioredoxin => DGDP + H2O + Oxidized thioredoxin  (cytosol)
   Genes: k141_36_63 or k141_42_21 or (k141_36_63 and k141_36_65) or (k141_36_62 and k141_36_63 and k141_36_65)
   KEGG R02019; MetaNetX MNXR104062

71. Deoxyguanylate kinase (dGMP:ATP) (DGK1), EC 2.7.4.12, 2.7.4.13, 2.7.4.8
   ATP + DGMP <=> ADP + DGDP  (cytosol)
   Genes: k141_33_101
   Rhea 12697, 12698; KEGG R02090; MetaNetX MNXR97320

72. Nucleoside-diphosphate kinase (ATP:dGDP) (NDPK5), EC 2.7.4.6
   ATP + DGDP <=> ADP + DGTP  (cytosol)
   Genes: k141_56_130
   Rhea 27690, 27691; KEGG R01857; MetaNetX MNXR96118

73. Nucleoside triphosphate pyrophosphorylase (dgtp) (NTPP1), EC 3.6.1.-, 3.6.1.19, 3.6.1.9
   DGTP + H2O => DGMP + H+ + Diphosphate  (cytosol)
   Genes: k141_16_33 or k141_52_86
   Rhea 28362, 28363; KEGG R01855; MetaNetX MNXR102049

74. Nucleoside triphosphate tripolyhydrolase (NTPTP1), EC 3.1.5.1
   DGTP + H2O => Deoxyguanosine + Inorganic triphosphate  (cytosol)
   Genes: k141_62_68
   Rhea 15193, 15194; KEGG R01856; MetaNetX MNXR102057

75. Ribonucleoside-diphosphate reductase (GDP) (glutaredoxin) (RNDR2b)
   GDP + Glutaredoxin (reduced) => DGDP + Glutaredoxin (oxidized) + H2O  (cytosol)
   Genes: k141_36_63 and k141_36_65
   MetaNetX MNXR104063

76. Ribonucleoside-diphosphate reductase (UDP) (RNDR4), EC 1.17.4.1
   Reduced thioredoxin + UDP => DUDP + H2O + Oxidized thioredoxin  (cytosol)
   Genes: k141_36_63 or k141_42_21 or (k141_36_63 and k141_36_65) or (k141_36_62 and k141_36_63 and k141_36_65)
   KEGG R02018; MetaNetX MNXR104066

77. Ribonucleoside-diphosphate reductase (UDP) (glutaredoxin) (RNDR4b)
   Glutaredoxin (reduced) + UDP => DUDP + Glutaredoxin (oxidized) + H2O  (cytosol)
   Genes: k141_36_63 and k141_36_65
   MetaNetX MNXR104067

78. Ribonucleoside triphosphate reductase  ATP (RNTR1), EC 1.17.4.2
   ATP + Reduced thioredoxin => DATP + H2O + Oxidized thioredoxin  (cytosol)
   Genes: k141_42_21 or k141_43_24 or (k141_43_24 and k141_43_25)
   KEGG R02014; MetaNetX MNXR104070

79. Ribonucleoside-triphosphate reductase (ATP) (flavodoxin) (RNTR1c)
   ATP + Flavodoxin (reduced) - obsolete => DATP + Flavodoxin (oxidized) - obsolete + H2O  (cytosol)
   Genes: k141_43_24 or (k141_43_24 and k141_43_25)
   MetaNetX MNXR104071

80. Ribonucleoside triphosphate reductase  GTP (RNTR2), EC 1.17.4.2
   GTP + Reduced thioredoxin => DGTP + H2O + Oxidized thioredoxin  (cytosol)
   Genes: k141_42_21 or k141_43_24 or (k141_43_24 and k141_43_25)
   KEGG R02020; MetaNetX MNXR104073

81. Ribonucleoside-triphosphate reductase (GTP) (flavodoxin) (RNTR2c)
   Flavodoxin (reduced) - obsolete + GTP => DGTP + Flavodoxin (oxidized) - obsolete + H2O  (cytosol)
   Genes: k141_43_24 or (k141_43_24 and k141_43_25)
   MetaNetX MNXR104074

82. Thymidine kinase (ATP:thymidine) (TMDK1), EC 2.7.1.145, 2.7.1.21
   ATP + Thymidine => ADP + DTMP + H+  (cytosol)
   Genes: k141_27_131
   Rhea 19129, 19130; KEGG R01567; MetaNetX MNXR104885

83. Xanthosine hydrolase (XTSNH), EC 3.2.2.1
   H2O + Xanthosine => D-Ribose + Xanthine  (cytosol)
   Genes: k141_33_132 or k141_43_57
   Rhea 27994, 27995; KEGG R02143; MetaNetX MNXR105245

Genes: k141_28_46, k141_56_130, k141_52_30, k141_19_27, k141_19_31, k141_24_25, k141_56_55, k141_56_83, k141_33_42, k141_3_18, k141_50_25, k141_3_22, k141_33_101, k141_33_60, k141_33_66, k141_48_10, k141_48_9, k141_27_131, k141_27_193, k141_16_33, k141_44_23, k141_52_86, k141_44_24, k141_33_132, k141_43_57, k141_48_1, k141_19_72, k141_19_141, k141_28_16, k141_56_117, k141_19_140, k141_16_34, k141_36_63, k141_28_51, k141_62_68, k141_19_32, k141_42_21, k141_36_65, k141_36_62, k141_43_24, k141_43_25, k141_56_71, k141_20_23, k141_18_35, k141_52_44